A KEGG organism pathway
Organism: Streptomyces kanamyceticus (Prokaryotes > Bacteria > Actinomycetota > Streptomyces) (part 6 of 10)
Derived from the reference map by orthology, which does not show that the pathway is active here.

Further reactions:
- 3-Oxohexadecanoyl-[acp] <=> (3R)-3-Hydroxypalmitoyl-[acyl-carrier protein]. (3R)-3-Hydroxypalmitoyl-[acyl-carrier protein] + NADP+ <=> 3-Oxohexadecanoyl-[acp] + NADPH + H+ (R04543, EC 1.1.1.100). Catalysed by 3-oxoacyl-[acyl-carrier protein] reductase: CP970_04105, CP970_07900, CP970_10230, CP970_11560, CP970_14335, CP970_18375, CP970_18585, CP970_33560, CP970_33925, fabG, CP970_37425, CP970_38075, CP970_40350, CP970_40755, CP970_42520.
- trans-Hexadec-2-enoyl-[acp] <=> Hexadecanoyl-[acp]. Hexadecanoyl-[acp] + NAD+ <=> trans-Hexadec-2-enoyl-[acp] + NADH + H+ (R04969, EC 1.3.1.9). Catalysed by enoyl-[acyl-carrier protein] reductase / trans-2-enoyl-CoA reductase (NAD+): CP970_06980.
- trans-Hexadec-2-enoyl-[acp] <=> Hexadecanoyl-[acp]. Hexadecanoyl-[acp] + NADP+ <=> trans-Hexadec-2-enoyl-[acp] + NADPH + H+ (R04970, EC 1.3.1.104). Catalysed by enoyl-[acyl-carrier protein] reductase III: CP970_38055.
- (25R)-3alpha,7alpha,12alpha-Trihydroxy-5beta-cholestan-26-oyl-CoA <=> (25S)-3alpha,7alpha,12alpha-Trihydroxy-5beta-cholestan-26-oyl-CoA (R08734, EC 5.1.99.4). Catalysed by alpha-methylacyl-CoA racemase: CP970_04610.
- (25R)-3alpha,7alpha-Dihydroxy-5beta-cholestanoyl-CoA <=> (25S)-3alpha,7alpha-Dihydroxy-5beta-cholestanoyl-CoA (R08739, EC 5.1.99.4). Catalysed by alpha-methylacyl-CoA racemase: CP970_04610.
- 3-Oxopropanoate <=> 3-Hydroxypropanoate. 3-Hydroxypropanoate + NADP+ <=> 3-Oxopropanoate + NADPH + H+ (R09289, EC 1.1.1.-). Catalysed by 3-hydroxypropanoate dehydrogenase: CP970_02750, CP970_15355, CP970_25080.
- 3-Hydroxypropionyl-CoA <=> Propenoyl-CoA. 3-Hydroxypropionyl-CoA <=> Propenoyl-CoA + H2O (R03045, EC 4.2.1.17). Catalysed by enoyl-CoA hydratase: CP970_01505, CP970_13090; 3-hydroxyacyl-CoA dehydrogenase / enoyl-CoA hydratase / 3-hydroxybutyryl-CoA epimerase: CP970_04590.
- Long-chain trans-2-enoyl-[acyl-carrier protein] => Long-chain acyl-[acyl-carrier protein]. Long-chain acyl-[acyl-carrier protein] + NAD+ <=> Long-chain trans-2-enoyl-[acyl-carrier protein] + NADH + H+ (R13261, EC 1.3.1.118). Catalysed by meromycolic acid enoyl-[acyl-carrier protein] reductase: fabI (CP970_06910), fabI (CP970_34065).
- Very-long-chain trans-2-enoyl-[acyl-carrier protein] => Very-long-chain acyl-[acyl-carrier protein]. Very-long-chain acyl-[acyl-carrier protein] + NAD+ <=> Very-long-chain trans-2-enoyl-[acyl-carrier protein] + NADH + H+ (R13265, EC 1.3.1.118). Catalysed by meromycolic acid enoyl-[acyl-carrier protein] reductase: fabI.
- Ultra-long-chain mono-unsaturated trans-2-enoyl-[acyl-carrier protein] <=> Ultra-long-chain mono-unsaturated acyl-[acyl-carrier protein]. Ultra-long-chain mono-unsaturated acyl-[acyl-carrier protein] + NAD+ <=> Ultra-long-chain mono-unsaturated trans-2-enoyl-[acyl-carrier protein] + NADH + H+ (R13269, EC 1.3.1.118). Catalysed by meromycolic acid enoyl-[acyl-carrier protein] reductase: fabI.
- Ultra-long-chain di-unsaturated trans-2-enoyl-[acyl-carrier protein] <=> Ultra-long-chain di-unsaturated acyl-[acyl-carrier protein]. Ultra-long-chain di-unsaturated acyl-[acyl-carrier protein] + NAD+ <=> Ultra-long-chain di-unsaturated trans-2-enoyl-[acyl-carrier protein] + NADH + H+ (R13273, EC 1.3.1.118). Catalysed by meromycolic acid enoyl-[acyl-carrier protein] reductase: fabI.
- 2-Hydroxymuconate <=> gamma-Oxalocrotonate (R03966, EC 5.3.2.6). Catalysed by 4-oxalocrotonate tautomerase: CP970_03435, CP970_08530.
- Acetaldehyde <=> Acetyl-CoA. Acetaldehyde + CoA + NAD+ <=> Acetyl-CoA + NADH + H+ (R00228, EC 1.2.1.10). Catalysed by acetaldehyde dehydrogenase / alcohol dehydrogenase: CP970_34560.
- 2-Hydroxy-5-methyl-cis,cis-muconate <=> 2-Oxo-5-methyl-cis-muconate (R05389, EC 5.3.2.6). Catalysed by 4-oxalocrotonate tautomerase: CP970_03435, CP970_08530.
- OPC8-CoA <=> trans-2-Enoyl-OPC8-CoA. OPC8-CoA + FAD <=> trans-2-Enoyl-OPC8-CoA + FADH2 (R07888, EC 1.3.3.6). Catalysed by acyl-CoA oxidase: CP970_10585.
- 3-Oxo-OPC8-CoA <=> OPC6-CoA. OPC6-CoA + Acetyl-CoA <=> CoA + 3-Oxo-OPC8-CoA (R07891, EC 2.3.1.16). Catalysed by acetyl-CoA acyltransferase: CP970_04915, CP970_30580, CP970_10045, CP970_30715, CP970_37545.
- OPC6-CoA <=> trans-2-Enoyl-OPC6-CoA. OPC6-CoA + FAD <=> trans-2-Enoyl-OPC6-CoA + FADH2 (R07892, EC 1.3.3.6). Catalysed by acyl-CoA oxidase: CP970_10585.
- 3-Oxo-OPC6-CoA <=> OPC4-CoA. OPC4-CoA + Acetyl-CoA <=> CoA + 3-Oxo-OPC6-CoA (R07895, EC 2.3.1.16). Catalysed by acetyl-CoA acyltransferase: CP970_04915, CP970_30580, CP970_10045, CP970_30715, CP970_37545.
- OPC4-CoA <=> trans-2-Enoyl-OPC4-CoA. OPC4-CoA + FAD <=> trans-2-Enoyl-OPC4-CoA + FADH2 (R07896, EC 1.3.3.6). Catalysed by acyl-CoA oxidase: CP970_10585.
- 3-Oxo-OPC4-CoA <=> (+)-7-Isojasmonic acid CoA. (+)-7-Isojasmonic acid CoA + Acetyl-CoA <=> CoA + 3-Oxo-OPC4-CoA (R07899, EC 2.3.1.16). Catalysed by acetyl-CoA acyltransferase: CP970_04915, CP970_30580, CP970_10045, CP970_30715, CP970_37545.
- (2S)-Ethylmalonyl-CoA <=> (2R)-Ethylmalonyl-CoA (R09979, EC 5.1.99.1). Catalysed by methylmalonyl-CoA/ethylmalonyl-CoA epimerase: mce.
- (2R)-Ethylmalonyl-CoA <=> (2S)-Methylsuccinyl-CoA (R09292, EC 5.4.99.63). Catalysed by ethylmalonyl-CoA mutase: CP970_06745.
- 2-Oxoglutarate <=> L-Glutamate. L-Glutamate + NADP+ + H2O <=> 2-Oxoglutarate + Ammonia + NADPH + H+ (R00248, EC 1.4.1.13). Catalysed by glutamate synthase (NADPH) large chain: CP970_32570; glutamate synthase (NADPH) small chain: CP970_32575.
- L-Glutamate <=> L-threo-3-Methylaspartate. L-threo-3-Methylaspartate <=> L-Glutamate (R00262, EC 5.4.99.1). Catalysed by methylaspartate mutase sigma subunit: CP970_10810, CP970_40355; methylaspartate mutase epsilon subunit: CP970_10805, CP970_40360.
- D-Erythrose 4-phosphate + Glycerone phosphate <=> Sedoheptulose 1,7-bisphosphate. Sedoheptulose 1,7-bisphosphate <=> Glycerone phosphate + D-Erythrose 4-phosphate (R01829, EC 4.1.2.13). Catalysed by fructose-bisphosphate aldolase, class II: CP970_20370, CP970_37965.
- Cobalt-precorrin 4 <=> Cobalt-precorrin 5A. Cobalt-precorrin 4 + S-Adenosyl-L-methionine <=> Cobalt-precorrin 5A + S-Adenosyl-L-homocysteine (R05810, EC 2.1.1.271). Catalysed by precorrin-4/cobalt-precorrin-4 C11-methyltransferase: cobM.
- Cobalt-precorrin 5B <=> Cobalt-precorrin 6. Cobalt-precorrin 5B + S-Adenosyl-L-methionine <=> Cobalt-precorrin 6 + S-Adenosyl-L-homocysteine (R07773, EC 2.1.1.195). Catalysed by cobalt-precorrin-5B (C1)-methyltransferase: CP970_10530.
- Cobalt-precorrin 6 <=> Cobalt-dihydro-precorrin 6. Cobalt-precorrin 6 + NADH + H+ <=> Cobalt-dihydro-precorrin 6 + NAD+ (R05812, EC 1.3.1.106). Catalysed by precorrin-6A/cobalt-precorrin-6A reductase: CP970_10535.
- Cobalt-dihydro-precorrin 6 <=> Cobalt-precorrin 7. Cobalt-dihydro-precorrin 6 + S-Adenosyl-L-methionine <=> Cobalt-precorrin 7 + S-Adenosyl-L-homocysteine + CO2 (R07774, EC 2.1.1.196). Catalysed by precorrin-6B C5,15-methyltransferase / cobalt-precorrin-6B C5,C15-methyltransferase: CP970_10505, cbiE.
- Cobalt-precorrin 7 <=> Cobalt-precorrin 8. Cobalt-precorrin 7 + S-Adenosyl-L-methionine <=> Cobalt-precorrin 8 + S-Adenosyl-L-homocysteine (R07775, EC 2.1.1.289). Catalysed by precorrin-6B C5,15-methyltransferase / cobalt-precorrin-6B C5,C15-methyltransferase: CP970_10505, cbiE.
- Cobalt-precorrin 8 <=> Cobyrinate (R05814, EC 5.4.99.60). Catalysed by precorrin-8X/cobalt-precorrin-8 methylmutase: CP970_10545.
- Cobyrinate <=> Cob(II)yrinate a,c diamide. Cobyrinate + 2 L-Glutamine + 2 ATP + 2 H2O <=> Cob(II)yrinate a,c diamide + 2 L-Glutamate + 2 ADP + 2 Orthophosphate (R05815, EC 6.3.5.11). Catalysed by cobyrinic acid a,c-diamide synthase: CP970_33810.
- Geranylgeranyl diphosphate <=> Prephytoene diphosphate. 2 Geranylgeranyl diphosphate <=> Diphosphate + Prephytoene diphosphate (R02065, EC 2.5.1.32). Catalysed by 15-cis-phytoene synthase: hpnD (CP970_04400).
- Prephytoene diphosphate <=> 15-cis-Phytoene. Prephytoene diphosphate <=> Diphosphate + 15-cis-Phytoene (R04218, EC 2.5.1.32). Catalysed by 15-cis-phytoene synthase: hpnD.
- trans-Anhydromevalonate 5-phosphate <=> Isopentenyl phosphate. trans-Anhydromevalonate 5-phosphate <=> Isopentenyl phosphate + CO2 (R12895, EC 4.1.1.126). Catalysed by flavin prenyltransferase: CP970_18425.
- Chorismate <=> 2-Amino-2-deoxyisochorismate. 2-Amino-2-deoxyisochorismate + L-Glutamate <=> Chorismate + L-Glutamine (R08956, EC 2.6.1.86). Catalysed by 2-amino-4-deoxychorismate synthase: CP970_32080.
- 5-Methylphenazine-1-carboxylate <=> Pyocyanine. 5-Methylphenazine-1-carboxylate + NADH + Oxygen <=> Pyocyanine + NAD+ + CO2 + H2O (R11346, EC 1.14.13.218). Catalysed by 5-methylphenazine-1-carboxylate 1-monooxygenase: CP970_28680.
- Dolichyl phosphate D-mannose + [Protein]-L-serine <=> (Man)1 (Ser/Thr)1. Dolichyl phosphate D-mannose + [Protein]-L-serine <=> Dolichyl phosphate + G13027 (R07620, EC 2.4.1.109). Catalysed by dolichyl-phosphate-mannose-protein mannosyltransferase: CP970_25585.
- Chorismate <=> Isochorismate (R01717, EC 5.4.4.2). Catalysed by isochorismate synthase: dhbC (CP970_25105).
- (1R,6R)-6-Hydroxy-2-succinylcyclohexa-2,4-diene-1-carboxylate <=> 2-Succinylbenzoate. 2-Succinylbenzoate + H2O <=> (1R,6R)-6-Hydroxy-2-succinylcyclohexa-2,4-diene-1-carboxylate (R04031, EC 4.2.1.113). Catalysed by o-succinylbenzoate synthase: menC (CP970_00705).
- L-2-Aminoadipate 6-semialdehyde <=> L-2-Aminoadipate (R13037). Catalysed by L-aminoadipate-semialdehyde dehydrogenase: CP970_00080.
- L-2-Aminoadipate <=> 2-Oxoadipate. L-2-Aminoadipate + 2-Oxoglutarate <=> 2-Oxoadipate + L-Glutamate (R01939, EC 2.6.1.39). Catalysed by 2-aminoadipate transaminase: CP970_18675.
- D-Glycerate <=> 2-Phospho-D-glycerate. D-Glycerate + ATP <=> 2-Phospho-D-glycerate + ADP (R08572, EC 2.7.1.165). Catalysed by glycerate 2-kinase: CP970_06800, CP970_31930.
- Pretetramid <=> 6-Methylpretetramide. S-Adenosyl-L-methionine + Pretetramid <=> S-Adenosyl-L-homocysteine + 6-Methylpretetramide (R09189, EC 2.1.1.-). Catalysed by C-methyltransferase: CP970_02800, CP970_07270.
- Malonyl-[acp] methyl ester <=> 3-Ketoglutaryl-[acp] methyl ester. Malonyl-[acp] methyl ester + Malonyl-[acyl-carrier protein] <=> 3-Ketoglutaryl-[acp] methyl ester + CO2 + Acyl-carrier protein (R10115, EC 2.3.1.179). Catalysed by 3-oxoacyl-[acyl-carrier-protein] synthase II: CP970_06970, CP970_07055, CP970_08605, CP970_18635, fabF, CP970_38060, CP970_38065.
- 3-Ketoglutaryl-[acp] methyl ester <=> 3-Hydroxyglutaryl-[acp] methyl ester. 3-Ketoglutaryl-[acp] methyl ester + NADPH + H+ <=> 3-Hydroxyglutaryl-[acp] methyl ester + NADP+ (R10116, EC 1.1.1.100). Catalysed by 3-oxoacyl-[acyl-carrier protein] reductase: CP970_04105, CP970_07900, CP970_10230, CP970_11560, CP970_14335, CP970_18375, CP970_18585, CP970_33560, CP970_33925, fabG, CP970_37425, CP970_38075, CP970_40350, CP970_40755, CP970_42520.
- Glutaryl-[acp] methyl ester <=> 3-Ketopimeloyl-[acp] methyl ester. Glutaryl-[acp] methyl ester + Malonyl-[acyl-carrier protein] <=> 3-Ketopimeloyl-[acp] methyl ester + CO2 + Acyl-carrier protein (R10119, EC 2.3.1.179). Catalysed by 3-oxoacyl-[acyl-carrier-protein] synthase II: CP970_06970, CP970_07055, CP970_08605, CP970_18635, fabF, CP970_38060, CP970_38065.
- 3-Ketopimeloyl-[acp] methyl ester <=> 3-Hydroxypimeloyl-[acp] methyl ester. 3-Ketopimeloyl-[acp] methyl ester + NADPH + H+ <=> 3-Hydroxypimeloyl-[acp] methyl ester + NADP+ (R10120, EC 1.1.1.100). Catalysed by 3-oxoacyl-[acyl-carrier protein] reductase: CP970_04105, CP970_07900, CP970_10230, CP970_11560, CP970_14335, CP970_18375, CP970_18585, CP970_33560, CP970_33925, fabG, CP970_37425, CP970_38075, CP970_40350, CP970_40755, CP970_42520.
- alpha-D-Sedoheptulopyranose 7-phosphate <=> 2-epi-5-epi-Valiolone. alpha-D-Sedoheptulopyranose 7-phosphate <=> 2-epi-5-epi-Valiolone + Orthophosphate (R10937, EC 4.2.3.152). Catalysed by 2-epi-5-epi-valiolone synthase: CP970_39485.
- Uridine <=> alpha-D-Ribose 1-phosphate. Uridine + Orthophosphate <=> Uracil + alpha-D-Ribose 1-phosphate (R01876, EC 2.4.2.3). Catalysed by uridine phosphorylase: CP970_35320.
- D-Ribulose 1-phosphate <=> Glycerone phosphate. D-Ribulose 1-phosphate <=> Glycerone phosphate + Glycolaldehyde (R12696, EC 4.1.2.17). Catalysed by L-fuculose-phosphate aldolase: CP970_33850.
- Demethylmenaquinol <=> Menaquinol. Demethylmenaquinol + S-Adenosyl-L-methionine <=> Menaquinol + S-Adenosyl-L-homocysteine (R09736, EC 2.1.1.163). Catalysed by demethylmenaquinone methyltransferase / 2-methoxy-6-polyprenyl-1,4-benzoquinol methylase: CP970_17925.
- UDP-glucose <=> UDP-glucuronate. UDP-glucose + H2O + 2 NAD+ <=> UDP-glucuronate + 2 NADH + 2 H+ (R00286, EC 1.1.1.22). Catalysed by UDPglucose 6-dehydrogenase: CP970_26285.
- Xylitol <=> D-Xylulose. Xylitol + NAD+ <=> D-Xylulose + NADH + H+ (R01896, EC 1.1.1.14). Catalysed by L-iditol 2-dehydrogenase: CP970_05275.
- D-Xylulose <=> D-Xylulose 5-phosphate. ATP + D-Xylulose <=> ADP + D-Xylulose 5-phosphate (R01639, EC 2.7.1.17). Catalysed by xylulokinase: CP970_29880, xylB (CP970_39995), CP970_42795.
- trans-Cinnamate <=> cis-3-(3-Carboxyethenyl)-3,5-cyclohexadiene-1,2-diol. trans-Cinnamate + Oxygen + NADH + H+ <=> cis-3-(3-Carboxyethenyl)-3,5-cyclohexadiene-1,2-diol + NAD+ (R06783, EC 1.14.12.19). Catalysed by 3-phenylpropionate/trans-cinnamate dioxygenase ferredoxin reductase component: CP970_01370, CP970_29695, CP970_29855, CP970_32135; 3-phenylpropionate/trans-cinnamate dioxygenase ferredoxin component: CP970_33355, CP970_37130.
- trans-3-Hydroxycinnamate <=> trans-2,3-Dihydroxycinnamate. trans-3-Hydroxycinnamate + Oxygen + NADH + H+ <=> trans-2,3-Dihydroxycinnamate + H2O + NAD+ (R06787, EC 1.14.13.127). Catalysed by 3-(3-hydroxy-phenyl)propionate hydroxylase: CP970_11445.
- L-Galactose <=> L-Galactono-1,4-lactone. L-Galactose + NAD+ <=> L-Galactono-1,4-lactone + NADH + H+ (R07675, EC 1.1.1.122). Catalysed by D-threo-aldose 1-dehydrogenase: CP970_03220, CP970_42485.
- Isopenicillin N <=> Penicillin N (R04147, EC 5.1.1.17). Catalysed by isopenicillin-N epimerase: CP970_39425.
- Oxaloacetate <=> L-Aspartate. L-Aspartate + 2-Oxoglutarate <=> Oxaloacetate + L-Glutamate (R00355, EC 2.6.1.1). Catalysed by aspartate aminotransferase: CP970_17480.
- Pyruvate <=> L-Alanine. L-Alanine + 2-Oxoglutarate <=> Pyruvate + L-Glutamate (R00258, EC 2.6.1.2). Catalysed by alanine-synthesizing transaminase: CP970_01830, CP970_08135, CP970_15665.
- (6Z,9Z,12Z,15Z,18Z,21Z)-Tetracosahexaenoyl-CoA => (2E,6Z,9Z,12Z,15Z,18Z,21Z)-Tetracosaheptaenoyl-CoA. (6Z,9Z,12Z,15Z,18Z,21Z)-Tetracosahexaenoyl-CoA + Oxygen <=> (2E,6Z,9Z,12Z,15Z,18Z,21Z)-Tetracosaheptaenoyl-CoA + Hydrogen peroxide (R07934, EC 1.3.3.6). Catalysed by acyl-CoA oxidase: CP970_10585.
- (6Z,9Z,12Z,15Z,18Z)-Tetracosapentaenoyl-CoA => (2E,6Z,9Z,12Z,15Z,18Z)-Tetracosahexaenoyl-CoA. (6Z,9Z,12Z,15Z,18Z)-Tetracosapentaenoyl-CoA + Oxygen <=> (2E,6Z,9Z,12Z,15Z,18Z)-Tetracosahexaenoyl-CoA + Hydrogen peroxide (R07950, EC 1.3.3.6). Catalysed by acyl-CoA oxidase: CP970_10585.
- Anthraniloyl-CoA <=> 2-Methylquinolin-4-ol. Anthraniloyl-CoA + 2 Malonyl-CoA <=> 2-Methylquinolin-4-ol + 3 CO2 + 3 CoA (R12049, EC 2.3.1.-). Catalysed by acyl carrier protein: CP970_04080, CP970_07065, CP970_09805, CP970_10370, CP970_18625, CP970_30150, CP970_38070.
- Indoleglycerol phosphate <=> Indole. Indoleglycerol phosphate <=> Indole + D-Glyceraldehyde 3-phosphate (R02340, EC 4.2.1.20). Catalysed by tryptophan synthase alpha chain: CP970_32515; tryptophan synthase beta chain: trpB.
- Acetate <=> Acetyl-CoA. ATP + Acetate + CoA <=> AMP + Diphosphate + Acetyl-CoA (R00235, EC 6.2.1.1). Catalysed by acetyl-CoA synthetase: CP970_08520, acs (CP970_19675).
- D-Glucose 1-phosphate <=> UDP-glucose. UTP + D-Glucose 1-phosphate <=> Diphosphate + UDP-glucose (R00289, EC 2.7.7.9). Catalysed by UTP--glucose-1-phosphate uridylyltransferase: galU (CP970_25405), CP970_39515.
- L-Gulonate <=> L-Gulono-1,4-lactone. L-Gulono-1,4-lactone + H2O <=> L-Gulonate (R02933, EC 3.1.1.17). Catalysed by gluconolactonase: CP970_00025, CP970_42815.
- 5,10-Methylenetetrahydrofolate <=> 5-Methyltetrahydrofolate. 5-Methyltetrahydrofolate + NAD+ <=> 5,10-Methylenetetrahydrofolate + NADH + H+ (R07168, EC 1.5.1.54). Catalysed by methylenetetrahydrofolate reductase (NADH): metF (CP970_32150).
- 2-Oxo-3-hydroxy-4-phosphobutanoate <=> O-Phospho-4-hydroxy-L-threonine. O-Phospho-4-hydroxy-L-threonine + 2-Oxoglutarate <=> 2-Oxo-3-hydroxy-4-phosphobutanoate + L-Glutamate (R05085, EC 2.6.1.52). Catalysed by phosphoserine aminotransferase: serC.
- Pyridoxine phosphate <=> Pyridoxal phosphate. Pyridoxine phosphate + Oxygen <=> Hydrogen peroxide + Pyridoxal phosphate (R00278, EC 1.4.3.5). Catalysed by pyridoxamine 5'-phosphate oxidase: pdxH (CP970_24405), CP970_24635.
- L-4-Hydroxyphenylglycine + L-Arginine + L-Serine <=> Nocardicin G. 5 ATP + 3 L-4-Hydroxyphenylglycine + L-Arginine + L-Serine + H2O <=> 5 AMP + 5 Diphosphate + Nocardicin G + L-4-Hydroxyphenylglycyl-L-arginine (R10880). Catalysed by MbtH protein: CP970_02975, CP970_09705, CP970_25130, CP970_40315.
- D-Galactonate <=> 2-Dehydro-3-deoxy-D-galactonate. D-Galactonate <=> 2-Dehydro-3-deoxy-D-galactonate + H2O (R03033, EC 4.2.1.6). Catalysed by galactonate dehydratase: CP970_06545.
- O-Phospho-L-serine <=> N-[(2S)-2-Amino-2-carboxyethyl]-L-glutamate. O-Phospho-L-serine + L-Glutamate <=> N-[(2S)-2-Amino-2-carboxyethyl]-L-glutamate + Orthophosphate (R11705, EC 2.5.1.140). Catalysed by N-(2-amino-2-carboxyethyl)-L-glutamate synthase: CP970_05230.
- Cadaverine <=> 5-Aminopentanal. Cadaverine + 2-Oxoglutarate <=> 5-Aminopentanal + L-Glutamate (R12214, EC 2.6.1.82). Catalysed by putrescine aminotransferase: CP970_41365.
- Thiamin monophosphate <=> Thiamine. Thiamin monophosphate + H2O <=> Thiamine + Orthophosphate (R02135, EC 3.1.3.100). Catalysed by ribosome biogenesis GTPase / thiamine phosphate phosphatase: rsgA (CP970_06715), rsgA (CP970_09130), rsgA (CP970_14475).
- 2-trans,6-trans-Farnesal <=> Farnesoic acid. 2-trans,6-trans-Farnesal + NAD+ + H2O <=> Farnesoic acid + NADH + H+ (R08146, EC 1.2.1.3). Catalysed by aldehyde dehydrogenase (NAD+): CP970_16060, CP970_19255, CP970_30625, CP970_34810.
- Maleic acid <=> Fumarate (R01087, EC 5.2.1.1). Catalysed by maleate isomerase: CP970_27695.
- L-Threonine <=> 2-Oxobutanoate. L-Threonine <=> 2-Oxobutanoate + Ammonia (R00996, EC 4.3.1.19). Catalysed by threonine dehydratase: CP970_15800.
- (Gal)1 (GlcNAc)2 (S)1 <=> (Gal)1 (GlcNAc)1 (S)1. G13074 + H2O <=> G01391 + N-Acetyl-D-glucosamine (R07809, EC 3.2.1.52). Catalysed by hexosaminidase: CP970_03295, CP970_16435, CP970_16465, CP970_27005, CP970_27920, CP970_31675.
- (Gal)1 (GlcNAc)2 (S)2 <=> (Gal)1 (GlcNAc)1 (S)1. G13073 + H2O <=> G01391 + N-Acetyl-D-glucosamine 6-sulfate (R07810, EC 3.2.1.52). Catalysed by hexosaminidase: CP970_03295, CP970_16435, CP970_16465, CP970_27005, CP970_27920, CP970_31675.
- S-Adenosyl-L-homocysteine <=> S-Ribosyl-L-homocysteine. S-Adenosyl-L-homocysteine + H2O <=> S-Ribosyl-L-homocysteine + Adenine (R00194, EC 3.2.2.9). Catalysed by adenosylhomocysteine nucleosidase: CP970_15725.
- L-Cystathionine <=> L-Cysteine. L-Cystathionine + H2O <=> L-Cysteine + Ammonia + 2-Oxobutanoate (R01001, EC 4.4.1.1). Catalysed by cystathionine gamma-lyase: CP970_21660.
- N-Acetyl-D-mannosamine 6-phosphate <=> N-Acetylneuraminate 9-phosphate. N-Acetylneuraminate 9-phosphate + Orthophosphate <=> N-Acetyl-D-mannosamine 6-phosphate + Phosphoenolpyruvate + H2O (R04435, EC 2.5.1.56). Catalysed by N-acetylneuraminate synthase: CP970_16280.
- Very-long-chain acyl-CoA <=> Very-long-chain alpha-carboxyacyl-CoA. ATP + Very-long-chain acyl-CoA + HCO3- <=> ADP + Orthophosphate + Very-long-chain alpha-carboxyacyl-CoA (R13256, EC 6.4.1.-). Catalysed by acetyl-CoA/propionyl-CoA/long-chain acyl-CoA carboxylase, biotin carboxylase, biotin carboxyl carrier protein: CP970_16000; propionyl-CoA/long-chain acyl-CoA carboxylase carboxyl transferase subunit: CP970_15980; acyl-CoA carboxylase epsilon subunit: CP970_15985.
- (2R)-O-Phospho-3-sulfolactate <=> (2R)-3-Sulfolactate. (2R)-O-Phospho-3-sulfolactate + H2O <=> (2R)-3-Sulfolactate + Orthophosphate (R05789, EC 3.1.3.71). Catalysed by 2-phosphosulfolactate phosphatase: CP970_43055.
- (2R)-3-Sulfolactate <=> 3-Sulfopyruvate. (2R)-3-Sulfolactate + NAD+ <=> 3-Sulfopyruvate + NADH + H+ (R07136, EC 1.1.1.37). Catalysed by malate dehydrogenase: CP970_16700.
- Propanoyl-CoA <=> Propenoyl-CoA. Electron-transferring flavoprotein + Propanoyl-CoA <=> Reduced electron-transferring flavoprotein + Propenoyl-CoA (R04432, EC 1.3.8.1). Catalysed by butyryl-CoA dehydrogenase: CP970_34860.
- Propanoyl-CoA <=> Propenoyl-CoA. Propanoyl-CoA + Oxygen <=> Propenoyl-CoA + Hydrogen peroxide (R12356, EC 1.3.3.6). Catalysed by acyl-CoA oxidase: CP970_10585.
- 3-Oxopropanoate <=> Acetyl-CoA. 3-Oxopropanoate + CoA + NAD+ <=> Acetyl-CoA + CO2 + NADH + H+ (R00705, EC 1.2.1.18, 1.2.1.27). Catalysed by malonate-semialdehyde dehydrogenase (acetylating) / methylmalonate-semialdehyde dehydrogenase: mmsA (CP970_01525), mmsA (CP970_28150).
- 3-Oxopropanoate <=> Acetyl-CoA. 3-Oxopropanoate + CoA + NADP+ <=> Acetyl-CoA + CO2 + NADPH + H+ (R00706, EC 1.2.1.18). Catalysed by malonate-semialdehyde dehydrogenase (acetylating) / methylmalonate-semialdehyde dehydrogenase: mmsA.
- (S)-DNPA <=> 6-Deoxydihydrokalafungin (R06695). Catalysed by enoyl reductase: CP970_13325.
- Reduced FMN <=> FMN. Reduced FMN + NAD+ <=> FMN + NADH + H+ (R05705, EC 1.5.1.-). Catalysed by flavin reductase ActVB: CP970_00920, CP970_43535.
- 3,4-Dihydroxyphenylacetate <=> 2-Hydroxy-5-carboxymethylmuconate semialdehyde. 3,4-Dihydroxyphenylacetate + Oxygen <=> 2-Hydroxy-5-carboxymethylmuconate semialdehyde (R03303, EC 1.13.11.15). Catalysed by 3,4-dihydroxyphenylacetate 2,3-dioxygenase: CP970_29680.
- 5-Carboxymethyl-2-hydroxymuconate <=> 5-Carboxy-2-oxohept-3-enedioate (R04379, EC 5.3.3.10). Catalysed by 5-carboxymethyl-2-hydroxymuconate isomerase: CP970_28155, CP970_31400.
- Ascorbate <=> L-Ascorbate 6-phosphate. Protein N(pi)-phospho-L-histidine + Ascorbate <=> Protein histidine + L-Ascorbate 6-phosphate (R07671, EC 2.7.1.194). Catalysed by ascorbate PTS system EIIA or EIIAB component: CP970_41475; ascorbate PTS system EIIC component: CP970_41480.
- (GalNAc)2 (GlcA)1 (S)1 <=> DWA-2. G13043 + H2O <=> DWA-2 + N-Acetylgalactosamine (R07824, EC 3.2.1.35). Catalysed by hyaluronoglucosaminidase: CP970_28635.
- Acetoacetate <=> (R)-3-Hydroxybutanoate. (R)-3-Hydroxybutanoate + NAD+ <=> Acetoacetate + NADH + H+ (R01361, EC 1.1.1.30). Catalysed by 3-hydroxybutyrate dehydrogenase: CP970_05235.
- dTDP-3-methyl-4-oxo-2,6-dideoxy-D-glucose <=> dTDP-3-methyl-4-oxo-2,6-dideoxy-L-allose (R08934, EC 5.1.3.-). Catalysed by 5-epimerase: CP970_39805.
- dTDP-4-oxo-2,6-dideoxy-D-allose <=> dTDP-4-oxo-2,6-dideoxy-L-mannose (R06433, EC 5.1.3.-). Catalysed by 5-epimerase: CP970_39805.
- dTDP-3,4-dioxo-2,6-dideoxy-D-glucose <=> dTDP-4-oxo-2,6-dideoxy-D-glucose. dTDP-3,4-dioxo-2,6-dideoxy-D-glucose + NADPH + H+ <=> dTDP-4-oxo-2,6-dideoxy-D-glucose + NADP+ (R05526, EC 1.1.1.384). Catalysed by dTDP-3,4-didehydro-2,6-dideoxy-alpha-D-glucose 3-reductase: CP970_10570, CP970_39860.
- 3-Aminopropanal <=> beta-Alanine. 3-Aminopropanal + NAD+ + H2O <=> beta-Alanine + NADH + H+ (R00904, EC 1.2.1.3). Catalysed by aldehyde dehydrogenase (NAD+): CP970_16060, CP970_19255, CP970_30625, CP970_34810.
- L-Aspartate <=> (2S)-2-Nitrobutanedioate. L-Aspartate + 3 NADPH + 3 H+ + 3 Oxygen <=> (2S)-2-Nitrobutanedioate + 3 NADP+ + 4 H2O (R12907, EC 1.14.13.248). Catalysed by L-aspartate N-monooxygenase (nitrosuccinate-forming): CP970_07035, CP970_30420.
- (2S)-2-Nitrobutanedioate <=> Nitrite. (2S)-2-Nitrobutanedioate <=> Fumarate + Nitrite (R12947, EC 4.3.99.5). Catalysed by nitrosuccinate lyase: CP970_07030.
- 8-Amino-7-(carboxyamino)nonanoate <=> Dethiobiotin. 8-Amino-7-(carboxyamino)nonanoate + ATP <=> Dethiobiotin + ADP + Orthophosphate (R12934, EC 6.3.3.3). Catalysed by dethiobiotin synthetase: bioD.
- D-Glucose 1-phosphate <=> CDP-glucose. CTP + D-Glucose 1-phosphate <=> Diphosphate + CDP-glucose (R00956, EC 2.7.7.33). Catalysed by glucose-1-phosphate cytidylyltransferase: CP970_42150.
- UDP-N-acetyl-alpha-D-glucosamine <=> UDP-N-acetyl-2-amino-2-deoxy-D-glucuronate. UDP-N-acetyl-alpha-D-glucosamine + 2 NAD+ + H2O <=> UDP-N-acetyl-2-amino-2-deoxy-D-glucuronate + 2 NADH + 2 H+ (R00421, EC 1.1.1.136). Catalysed by UDP-N-acetyl-D-glucosamine dehydrogenase: CP970_17005, CP970_37740.
- Decaprenol phosphate + UDP-N-acetyl-D-glucosamine <=> GlcNAc-pyrophosphoryldecaprenol. UDP-N-acetyl-D-glucosamine + Decaprenol phosphate <=> UMP + GlcNAc-pyrophosphoryldecaprenol (R12075, EC 2.7.8.35). Catalysed by UDP-GlcNAc:undecaprenyl-phosphate/decaprenyl-phosphate GlcNAc-1-phosphate transferase: CP970_13685.
- 1D-myo-Inositol 3-phosphate <=> myo-Inositol. 1D-myo-Inositol 3-phosphate + H2O <=> myo-Inositol + Orthophosphate (R01187, EC 3.1.3.25). Catalysed by myo-inositol-1(or 4)-monophosphatase: CP970_10970.
- gamma-Glutamyl-gamma-aminobutyraldehyde <=> 4-(L-gamma-Glutamylamino)butanoate. gamma-Glutamyl-gamma-aminobutyraldehyde + NAD+ + H2O <=> 4-(L-gamma-Glutamylamino)butanoate + NADH + H+ (R07417, EC 1.2.1.99). Catalysed by 4-(gamma-glutamylamino)butanal dehydrogenase: CP970_29670.
- gamma-Glutamyl-gamma-aminobutyraldehyde <=> 4-(L-gamma-Glutamylamino)butanoate. gamma-Glutamyl-gamma-aminobutyraldehyde + NADP+ + H2O <=> 4-(L-gamma-Glutamylamino)butanoate + NADPH + H+ (R07418, EC 1.2.1.99). Catalysed by 4-(gamma-glutamylamino)butanal dehydrogenase: CP970_29670.
- L-Tyrosine <=> 3,4-Dihydroxy-L-phenylalanine. L-Tyrosine + Oxygen <=> 3,4-Dihydroxy-L-phenylalanine + H2O (R00731, EC 1.14.18.1). Catalysed by tyrosinase: CP970_28350.
- 2-Oxo-2,3-dihydrofuran-5-acetate <=> 3-Oxoadipate. 2-Oxo-2,3-dihydrofuran-5-acetate + H2O <=> 3-Oxoadipate (R02991, EC 3.1.1.24). Catalysed by 3-oxoadipate enol-lactonase: CP970_04540, CP970_35280; 3-oxoadipate enol-lactonase / 4-carboxymuconolactone decarboxylase: pcaD (CP970_04865), pcaC (CP970_07365).
- 1-Acyl-sn-glycerol 3-phosphate <=> Phosphatidate. Phosphatidate + CoA <=> 1-Acyl-sn-glycerol 3-phosphate + Acyl-CoA (R02241, EC 2.3.1.51). Catalysed by 1-acyl-sn-glycerol-3-phosphate acyltransferase: CP970_12665, CP970_32055, CP970_34390, CP970_35965, CP970_41090.
- 1,2-Diacyl-sn-glycerol <=> Triacylglycerol. Triacylglycerol + CoA <=> 1,2-Diacyl-sn-glycerol + Acyl-CoA (R02251, EC 2.3.1.20). Catalysed by wax synthase / diacylglycerol O-acyltransferase: CP970_03305.
- dTDP-3-oxo-2,6-dideoxy-D-glucose <=> dTDP-2,6-dideoxy-D-kanosamine (R08928). Catalysed by dTDP-3-amino-2,3,6-trideoxy-4-keto-D-glucose/dTDP-3-amino-3,4,6-trideoxy-alpha-D-glucose/dTDP-2,6-dideoxy-D-kanosamine transaminase: CP970_39865.
- cis-4-Hydroxy-D-proline <=> 1-Pyrroline-4-hydroxy-2-carboxylate. cis-4-Hydroxy-D-proline + Acceptor <=> 1-Pyrroline-4-hydroxy-2-carboxylate + Reduced acceptor (R11428, EC 1.5.99.-). Catalysed by D-hydroxyproline dehydrogenase subunit beta: CP970_05310; D-hydroxyproline dehydrogenase subunit alpha: CP970_05320.
- 1-Pyrroline-4-hydroxy-2-carboxylate <=> 2,5-Dioxopentanoate. 1-Pyrroline-4-hydroxy-2-carboxylate + H2O <=> 2,5-Dioxopentanoate + Ammonia (R02280, EC 3.5.4.22). Catalysed by 1-pyrroline-4-hydroxy-2-carboxylate deaminase: CP970_05325.
- 2,5-Dioxopentanoate <=> 2-Oxoglutarate. 2,5-Dioxopentanoate + NADP+ + H2O <=> 2-Oxoglutarate + NADPH + H+ (R00264, EC 1.2.1.3). Catalysed by aldehyde dehydrogenase (NAD+): CP970_16060, CP970_19255, CP970_30625, CP970_34810.
- 1,6-Anhydro-N-acetyl-beta-muramate <=> N-Acetylmuramic acid 6-phosphate. ATP + 1,6-Anhydro-N-acetyl-beta-muramate + H2O <=> ADP + N-Acetylmuramic acid 6-phosphate (R12755, EC 2.7.1.170). Catalysed by anhydro-N-acetylmuramic acid kinase: CP970_04940.
- Prephenate <=> 3-(4-Hydroxyphenyl)pyruvate. Prephenate + NAD+ <=> 3-(4-Hydroxyphenyl)pyruvate + CO2 + NADH + H+ (R01728, EC 1.3.1.12). Catalysed by prephenate dehydrogenase: CP970_03005, CP970_07040, CP970_09815, CP970_34380.
- Fe-coproporphyrin III <=> Heme. Fe-coproporphyrin III + 2 S-Adenosyl-L-methionine <=> Heme + 2 CO2 + 2 5'-Deoxyadenosine + 2 L-Methionine (R12002, EC 1.3.98.6). Catalysed by AdoMet-dependent heme synthase: CP970_14695.
- L-Arogenate <=> L-Phenylalanine. L-Arogenate <=> L-Phenylalanine + H2O + CO2 (R00691, EC 4.2.1.51, 4.2.1.91). Catalysed by cyclohexadienyl dehydratase: CP970_38155; prephenate dehydratase: CP970_08610, pheA.
- N-Acetyl-D-mannosamine <=> N-Acetylneuraminate. N-Acetylneuraminate + Orthophosphate <=> N-Acetyl-D-mannosamine + Phosphoenolpyruvate + H2O (R01804, EC 2.5.1.56). Catalysed by N-acetylneuraminate synthase: CP970_16280.
- L-Glutamate 5-semialdehyde <=> L-Glutamate. L-Glutamate 5-semialdehyde + NADP+ + H2O <=> L-Glutamate + NADPH + H+ (R13148, EC 1.2.1.88). Catalysed by 1-pyrroline-5-carboxylate dehydrogenase: pruA (CP970_12695).
- O-Acetyl-L-serine + Hydrogen sulfide <=> L-Cysteine. O-Acetyl-L-serine + Hydrogen sulfide <=> L-Cysteine + Acetate (R00897, EC 2.5.1.47). Catalysed by cysteine synthase: CP970_38750.
- Betaine aldehyde <=> Betaine. Betaine aldehyde + NAD+ + H2O <=> Betaine + NADH + 2 H+ (R02565, EC 1.2.1.8). Catalysed by betaine-aldehyde dehydrogenase: CP970_11950, CP970_12005, CP970_16665.

This pathway is Metabolic pathways - Streptomyces kanamyceticus.
KEGG pathway ska01100
